Fructose and mannose metabolism in Staphylococcus aureus subsp aureus LGA251
Subsystem of AGORA2 Staphylococcus aureus subsp aureus LGA251, a genome-scale metabolic model of Staphylococcus aureus subsp aureus LGA251, version 2.01. It holds 6 reactions and 6 genes.

reaction | equation | compartment | EC | gene rule | PMID
FBA2: D-Fructose 1-Phosphate D-Glyceraldehyde-3-Phosphate-Lyase | D-Fructose 1-phosphate <-> Dihydroxyacetone phosphate + D-Glyceraldehyde | cytosol | 4.1.2.13 | SARLGA251_RS10625 | -
HEX4: Hexokinase (D-Mannose:ATP) | ATP + D-Mannose -> ADP + H+ + D-Mannose 6-phosphate | cytosol | 2.7.1.1, 2.7.1.7 | - | -
MAN6PI: Mannose-6-Phosphate Isomerase | D-Mannose 6-phosphate <-> D-Fructose 6-phosphate | cytosol | 5.3.1.8 | SARLGA251_RS13410 or SARLGA251_RS10725 | -
M1PD: mannitol-1-phosphate 5-dehydrogenase | D-Mannitol 1-phosphate + NAD+ <-> D-Fructose 6-phosphate + H+ + NADH | cytosol | 1.1.1.17 | SARLGA251_RS10785 | -
PMANM: Phosphomannomutase | D-Mannose 1-phosphate <-> D-Mannose 6-phosphate | cytosol | 5.4.2.8 | SARLGA251_RS12600 | -
HEX7: Hexokinase (D-Fructose:ATP) | ATP + D-Fructose -> ADP + D-Fructose 6-phosphate + H+ | cytosol | 2.7.1.1, 2.7.1.4 | SARLGA251_RS10145 | -